One subsystem of Lactobacillus heilongjiangensis DSM 28069 (Tjmoutinho/Lactobacillus), a genome-scale metabolic model of Companilactobacillus heilongjiangensis: 10 reactions and 11 genes.
The model file names no subsystems; reactions are grouped by the subsystem or pathway that their identifiers have in BiGG, VMH, KEGG or MetaCyc, so a group may be only a fragment of its pathway.

1. Methylthioadenosine methylthioribohydrolase, EC 3.2.2.16, 3.2.2.9
   H2O + 5-Methylthioadenosine ⇌ Adenine + 5-Methylthio-D-ribose  (cytosol)
   Genes: 1074467_._3_._peg_._592 and 1074467_._3_._peg_._592

2. S-Adenosyl-L-homocysteine homocysteinylribohydrolase, EC 3.2.2.9
   H2O + S-Adenosyl-homocysteine ⇌ Adenine + S-Ribosylhomocysteine  (cytosol)
   Genes: 1074467_._3_._peg_._592 and 1074467_._3_._peg_._592

3. Acetyl-CoA:L-homoserine O-acetyltransferase, EC 2.3.1.31
   Acetyl-CoA + L-Homoserine → CoA + O-Acetyl-L-homoserine  (cytosol)
   Genes: 1074467_._3_._peg_._319

4. 3-Mercaptolactate:NAD+ oxidoreductase, EC 1.1.1.27
   NAD + 3-Mercaptolactate ⇌ NADH + H+ + Mercaptopyruvate  (cytosol)
   Genes: 1074467_._3_._peg_._1545 or 1074467_._3_._peg_._1547 or 1074467_._3_._peg_._1855

5. Succinyl-CoA:L-homoserine O-succinyltransferase, EC 2.3.1.46
   Succinyl-CoA + L-Homoserine → CoA + O-Succinyl-L-homoserine  (cytosol)
   Genes: 1074467_._3_._peg_._1236

6. S-Adenosyl-L-methionine:L-homocysteine S-methyltransferase, EC 2.1.1.10
   S-Adenosyl-L-methionine + Homocysteine → S-Adenosyl-homocysteine + L-Methionine + H+  (cytosol)
   Genes: 1074467_._3_._peg_._1992

7. S-Adenosyl-L-homocysteine hydrolase, EC 3.3.1.1
   H2O + S-Adenosyl-homocysteine ⇌ Homocysteine + Adenosine  (cytosol)
   Genes: 1074467_._3_._peg_._1717

8. ATP:L-methionine S-adenosyltransferase, EC 2.5.1.6
   H2O + ATP + L-Methionine → Phosphate + PPi + S-Adenosyl-L-methionine + H+  (cytosol)
   Genes: 1074467_._3_._peg_._2128

9. O3-acetyl-L-serine:hydrogen-sulfide 2-amino-2-carboxyethyltransferase, EC 2.5.1.47, 2.5.1.65
   H2S + O-Acetyl-L-serine → Acetate + L-Cysteine  (cytosol)
   Genes: 1074467_._3_._peg_._1235

10. L-Cysteine hydrogen-sulfide-lyase (deaminating; pyruvate-forming), EC 4.1.99.1, 4.4.1.1, 4.4.1.28
   H2O + L-Cysteine → NH3 + Pyruvate + H+ + H2S  (cytosol)
   Genes: 1074467_._3_._peg_._718

Genes: 1074467_._3_._peg_._592, 1074467_._3_._peg_._1992, 1074467_._3_._peg_._1235, 1074467_._3_._peg_._718, 1074467_._3_._peg_._2128, 1074467_._3_._peg_._319, 1074467_._3_._peg_._1545, 1074467_._3_._peg_._1547, 1074467_._3_._peg_._1855, 1074467_._3_._peg_._1717, 1074467_._3_._peg_._1236

Subsystem: Cysteine and methionine metabolism